# De Novo Triacylglycerol Biosynthesis TG(22:5(4Z,7Z,10Z,13Z,16Z)/24:1(15Z)/22:6(4Z,7Z,10Z,13Z,16Z,19Z)) (SMP0174061)

Organism: Rattus norvegicus
Category: Metabolite Pathway / Metabolic
Propagated by homology from SMP0025540

## Description
A triglyceride (TG, triacylglycerol, TAG, or triacylglyceride) is an ester derived from glycerol and three fatty acids. Triglycerides are the main constituents of body fat in humans and other animals, as well as vegetable fat. They are also present in the blood to enable the bidirectional transference of adipose fat and blood glucose from the liver, and are a major component of human skin oils. (Wikipedia) De novo biosynthesis of triglycerides is also known as the phosphatidic acid pathway, and it is mainly associated with the liver and adipose tissue. All membrane-localized enzymes are coloured dark green in the image. First, dihydroxyacetone phosphate (or glycerone phosphate) from glycolysis is used by the cytosolic enzyme glycerol-3-phosphate dehydrogenase [NAD(+)] to synthesize sn-glycerol 3-phosphate. Second, the mitochondrial outer membrane enzyme glycerol-3-phosphate acyltransferase esterifies an acyl-group to the sn-1 position of sn-glycerol 3-phosphate to form 1-acyl-sn-glycerol 3-phosphate (lysophosphatidic acid or LPA). The next three steps are localized to the endoplasmic reticulum membrane. The enzyme 1-acyl-sn-glycerol-3-phosphate acyltransferase converts LPA into phosphatidic acid (1,2-diacyl-sn-glycerol 3-phosphate) by esterifying an acyl-group to the sn-2 position of the glycerol backbone. Next, magnesium-dependent phosphatidate phosphatase catalyzes the conversion of phosphatidic acid into diacylglycerol. Last, the enzyme diacylglycerol O-acyltransferase synthesizes triacylglycerol from diacylglycerol and a fatty acyl-CoA.

## Reactions among these elements
1. Dihydroxyacetone phosphate + NADH => Glycerol 3-phosphate + NAD; catalysed by Glycerol-3-phosphate dehydrogenase [NAD(+)], cytoplasmic
2. Osbondoyl-CoA + Glycerol 3-phosphate => Coenzyme A + LysoPA(22:5(4Z,7Z,10Z,13Z,16Z)/0:0); catalysed by Glycerol-3-phosphate acyltransferase (Gpat2)
3. LysoPA(22:5(4Z,7Z,10Z,13Z,16Z)/0:0) + Nervonoyl-CoA => Coenzyme A + PA(22:5(4Z,7Z,10Z,13Z,16Z)/24:1(15Z)); catalysed by 1-Acyl-sn-glycerol-3-phosphate acyltransferase
4. PA(22:5(4Z,7Z,10Z,13Z,16Z)/24:1(15Z)) + Water => DG(22:5(4Z,7Z,10Z,13Z,16Z)/24:1(15Z)/0:0) + Phosphate; catalysed by Phosphatidate phosphatase
5. DG(22:5(4Z,7Z,10Z,13Z,16Z)/24:1(15Z)/0:0) + Docosahexaenoyl-CoA => TG(22:5(4Z,7Z,10Z,13Z,16Z)/24:1(15Z)/22:6(4Z,7Z,10Z,13Z,16Z,19Z)) + Coenzyme A; catalysed by Diacylglycerol O-acyltransferase

## Proteins
Glycerol-3-phosphate dehydrogenase [NAD(+)], cytoplasmic (Gpd1, Q5I0F4)

## Metabolites
Coenzyme A; DG(22:5(4Z,7Z,10Z,13Z,16Z)/24:1(15Z)/0:0); Dihydroxyacetone phosphate; Docosahexaenoyl-CoA; Glycerol 3-phosphate; Hydrogen Ion; LysoPA(22:5(4Z,7Z,10Z,13Z,16Z)/0:0); NAD; NADH; Nervonoyl-CoA; Osbondoyl-CoA; PA(22:5(4Z,7Z,10Z,13Z,16Z)/24:1(15Z)); Phosphate; TG(22:5(4Z,7Z,10Z,13Z,16Z)/24:1(15Z)/22:6(4Z,7Z,10Z,13Z,16Z,19Z)); Water

## References
PMID 15057822, PMID 22673903